Cardiolipin Biosynthesis CL(8:0/14:0/20:0/a-21:0) (SMP0230280)

Organism: Homo sapiens
Category: Metabolite Pathway / Metabolic

Summary
Cardiolipin (CL) is an important component of the inner mitochondrial membrane where it constitutes about 20% of the total lipid composition. It is essential for the optimal function of numerous enzymes that are involved in mitochondrial energy metabolism (Wikipedia). Cardiolipin biosynthesis occurs mainly in the mitochondria, but there also exists an alternative synthesis route for CDP-diacylglycerol that takes place in the endoplasmic reticulum. This second route may supplement this pathway. All membrane-localized enzymes are coloured dark green in the image. First, dihydroxyacetone phosphate (or glycerone phosphate) from glycolysis is used by the cytosolic enzyme glycerol-3-phosphate dehydrogenase [NAD(+)] to synthesize sn-glycerol 3-phosphate. Second, the mitochondrial outer membrane enzyme glycerol-3-phosphate acyltransferase esterifies an acyl-group to the sn-1 position of sn-glycerol 3-phosphate to form 1-acyl-sn-glycerol 3-phosphate (lysophosphatidic acid or LPA). Third, the enzyme 1-acyl-sn-glycerol-3-phosphate acyltransferase converts LPA into phosphatidic acid (PA or 1,2-diacyl-sn-glycerol 3-phosphate) by esterifying an acyl-group to the sn-2 position of the glycerol backbone. PA is then transferred to the inner mitochondrial membrane to continue cardiolipin synthesis. Fourth, magnesium-dependent phosphatidate cytidylyltransferase catalyzes the conversion of PA into CDP-diacylglycerol. Fifth, CDP-diacylglycerol--glycerol-3-phosphate 3-phosphatidyltransferase synthesizes phosphatidylglycerophosphate (PGP). Sixth, phosphatidylglycerophosphatase and protein-tyrosine phosphatase dephosphorylates PGP to form phosphatidylglycerol (PG). Last, cardiolipin synthase catalyzes the synthesis of cardiolipin by transferring a phosphatidyl group from a second CDP-diacylglycerol to PG. It requires a divalent metal cation cofactor.

Reactions among these elements
1. Dihydroxyacetone phosphate + NADH => Glycerol 3-phosphate + NAD; enzyme: Glycerol-3-phosphate dehydrogenase [NAD(+)], cytoplasmic (GPD1)
2. Octanoyl-CoA + Glycerol 3-phosphate => Coenzyme A + LysoPA(8:0/0:0); enzyme: Glycerol-3-phosphate acyltransferase (GPAM)
3. LysoPA(8:0/0:0) + Tetradecanoyl-CoA  => Coenzyme A + PA(8:0/14:0); enzyme: 1-Acyl-sn-glycerol-3-phosphate acyltransferase epsilon

Proteins
Glycerol-3-phosphate dehydrogenase [NAD(+)], cytoplasmic (GPD1, P21695); 1-Acyl-sn-glycerol-3-phosphate acyltransferase epsilon (AGPAT5, Q9NUQ2); Phosphatidate cytidylyltransferase 2 (CDS2, O95674); CDP-diacylglycerol--glycerol-3-phosphate 3-phosphatidyltransferase, mitochondrial (PGS1, Q32NB8); Phosphatidylglycerophosphatase and protein-tyrosine phosphatase 1 (PTPMT1, Q8WUK0); Cardiolipin synthase (CRLS1, Q9UJA2); Glycerol-3-phosphate acyltransferase

Genes in the diagram
GPAM

Metabolites
Coenzyme A; Cytidine monophosphate; Cytidine triphosphate; Dihydroxyacetone phosphate; Glycerol 3-phosphate; Hydrogen Ion; LysoPA(8:0/0:0); NAD; NADH; Octanoyl-CoA; PA(8:0/14:0); PG(16:0/16:0); Phosphate; Pyrophosphate; Tetradecanoyl-CoA ; Water

References
PMID 16678169, PMID 21173190, PMID 22409430, PMID 16460752, PMID 24549054, PMID 7772607, PMID 14702039, PMID 17974005